A KEGG organism pathway
Organism: Sphingomonas sp. So64.6b (Prokaryotes > Bacteria > Alphaproteobacteria > Sphingomonas)
The steps and any description are KEGG's general ones. This genome's genes are matched to them by orthology.
Only part of this genome's gene assignments is listed here.

## Reaction sequence 1 (genes listed for only part of it)
(1) GTP => Formamidopyrimidine nucleoside triphosphate. GTP + H2O <=> Formamidopyrimidine nucleoside triphosphate (R00428, EC 3.5.4.16). Catalysed by GTP cyclohydrolase IA: folE (G4G27_09300).
(2) Formamidopyrimidine nucleoside triphosphate => 2,5-Diaminopyrimidine nucleoside triphosphate. Formamidopyrimidine nucleoside triphosphate + H2O <=> 2,5-Diaminopyrimidine nucleoside triphosphate + Formate (R05046, EC 3.5.4.16). Catalysed by GTP cyclohydrolase IA: folE.
(3) 2,5-Diaminopyrimidine nucleoside triphosphate <=> 2,5-Diamino-6-(5'-triphosphoryl-3',4'-trihydroxy-2'-oxopentyl)-amino-4-oxopyrimidine (R05048, EC 3.5.4.16). Catalysed by GTP cyclohydrolase IA: folE.
(4) 2,5-Diamino-6-(5'-triphosphoryl-3',4'-trihydroxy-2'-oxopentyl)-amino-4-oxopyrimidine => 7,8-Dihydroneopterin 3'-triphosphate. 7,8-Dihydroneopterin 3'-triphosphate + H2O <=> 2,5-Diamino-6-(5'-triphosphoryl-3',4'-trihydroxy-2'-oxopentyl)-amino-4-oxopyrimidine (R04639, EC 3.5.4.16). Catalysed by GTP cyclohydrolase IA: folE.
(5) 7,8-Dihydroneopterin 3'-triphosphate => 6-Carboxy-5,6,7,8-tetrahydropterin. Reaction R09959.
(6) 6-Carboxy-5,6,7,8-tetrahydropterin => 7-Carboxy-7-carbaguanine. 6-Carboxy-5,6,7,8-tetrahydropterin <=> 7-Carboxy-7-carbaguanine + Ammonia (R10002, EC 4.3.99.3). Catalysed by 7-carboxy-7-deazaguanine synthase: queE (G4G27_12925).
(7) 7-Carboxy-7-carbaguanine => 7-Cyano-7-carbaguanine. 2 ATP + Ammonia + 7-Carboxy-7-carbaguanine <=> 2 AMP + 2 Diphosphate + 7-Cyano-7-carbaguanine (R09978, EC 6.3.4.20). Catalysed by 7-cyano-7-deazaguanine synthase: queC (G4G27_12930).
(8) 7-Cyano-7-carbaguanine => 7-Aminomethyl-7-carbaguanine. 7-Aminomethyl-7-carbaguanine + 2 NADP+ <=> 7-Cyano-7-carbaguanine + 2 NADPH + 2 H+ (R07605, EC 1.7.1.13). Catalysed by 7-cyano-7-deazaguanine reductase: queF (G4G27_13550).

## Further reactions
* 6-(Hydroxymethyl)-7,8-dihydropterin => 6-Hydroxymethyl-7,8-dihydropterin diphosphate. ATP + 6-(Hydroxymethyl)-7,8-dihydropterin <=> AMP + 6-Hydroxymethyl-7,8-dihydropterin diphosphate (R03503, EC 2.7.6.3). Catalysed by 2-amino-4-hydroxy-6-hydroxymethyldihydropteridine diphosphokinase: folK (G4G27_20590).
* 6-(Hydroxymethyl)-7,8-dihydropterin => Dihydropteroate. 6-(Hydroxymethyl)-7,8-dihydropterin + 4-Aminobenzoate <=> Dihydropteroate + H2O (R03066, EC 2.5.1.15). Catalysed by dihydropteroate synthase: folP (G4G27_22820).
* 6-Hydroxymethyl-7,8-dihydropterin diphosphate => Dihydropteroate. 6-Hydroxymethyl-7,8-dihydropterin diphosphate + 4-Aminobenzoate <=> Diphosphate + Dihydropteroate (R03067, EC 2.5.1.15). Catalysed by dihydropteroate synthase: folP.
* GTP => 2,5-Diamino-6-(5-phospho-D-ribosylamino)pyrimidin-4(3H)-one. GTP + 4 H2O <=> Formate + 2,5-Diamino-6-(5-phospho-D-ribosylamino)pyrimidin-4(3H)-one + 2 Orthophosphate (R00425, EC 3.5.4.25). Catalysed by GTP cyclohydrolase II: ribA (G4G27_19205); 3,4-dihydroxy 2-butanone 4-phosphate synthase / GTP cyclohydrolase II: ribB (G4G27_18745).
* GTP => (8S)-3',8-Cyclo-7,8-dihydroguanosine 5'-triphosphate. GTP + S-Adenosyl-L-methionine + Reduced acceptor <=> (8S)-3',8-Cyclo-7,8-dihydroguanosine 5'-triphosphate + 5'-Deoxyadenosine + L-Methionine + Acceptor (R09394, EC 4.1.99.22). Catalysed by GTP 3',8-cyclase: moaA (G4G27_08265).
* (8S)-3',8-Cyclo-7,8-dihydroguanosine 5'-triphosphate => Precursor Z. (8S)-3',8-Cyclo-7,8-dihydroguanosine 5'-triphosphate + H2O <=> Precursor Z + Diphosphate (R11372, EC 4.6.1.17). Catalysed by cyclic pyranopterin monophosphate synthase: moaC (G4G27_09940).
* Molybdopterin => Adenylated molybdopterin. ATP + Molybdopterin <=> Diphosphate + Adenylated molybdopterin (R09726, EC 2.7.7.75). Catalysed by molybdopterin adenylyltransferase: moaB (G4G27_07525).
* Chorismate => 4-Amino-4-deoxychorismate. Chorismate + L-Glutamine <=> 4-Amino-4-deoxychorismate + L-Glutamate (R01716, EC 2.6.1.85). Catalysed by para-aminobenzoate synthetase / 4-amino-4-deoxychorismate lyase: pabB (G4G27_19745).
* 4-Amino-4-deoxychorismate => 4-Aminobenzoate. 4-Amino-4-deoxychorismate <=> 4-Aminobenzoate + Pyruvate (R05553, EC 4.1.3.38). Catalysed by para-aminobenzoate synthetase / 4-amino-4-deoxychorismate lyase: pabB.

Name of this pathway: Folate biosynthesis - Sphingomonas sp. So64.6b
KEGG pathway spso00790
Class: Metabolism > Metabolism of cofactors and vitamins
